One subsystem of 59310.0 (lanl/friendlyNets), a genome-scale metabolic model of Streptococcus macedonicus: 6 reactions and 3 genes.
The model file names no subsystems; reactions are grouped by the subsystem or pathway that their identifiers have in BiGG, VMH, KEGG or MetaCyc, so a group may be only a fragment of its pathway.

1. Isocitrate:NADP+ oxidoreductase (decarboxylating), EC 1.1.1.42
   Isocitrate + NADP <-> NADPH + H+ + Oxalosuccinate  (cytosol)
   Genes: WP_265643921.1

2. oxalosuccinate carboxy-lyase (2-oxoglutarate-forming), EC 1.1.1.42, 4.1.1.-
   Oxalosuccinate + H+ -> CO2 + 2-Oxoglutarate  (cytosol)
   Genes: WP_265643921.1

3. isocitrate hydro-lyase (cis-aconitate-forming), EC 4.2.1.3
   Isocitrate <-> cis-Aconitate + H2O  (cytosol)
   Genes: WP_014294234.1

4. citrate hydro-lyase (cis-aconitate-forming), EC 4.2.1.3, 4.2.1.4
   Citrate <-> H2O + cis-Aconitate  (cytosol)
   Genes: WP_014294234.1

5. acetyl-CoA:oxaloacetate C-acetyltransferase (thioester-hydrolysing), EC 2.3.3.1, 2.3.3.16, 2.3.3.3
   H2O + Acetyl-CoA + Oxaloacetate -> CoA + H+ + Citrate  (cytosol)
   Genes: PY824_RS03530

6. (S)-malate hydro-lyase (fumarate-forming), EC 4.2.1.2
   H2O + Fumarate -> L-Malate  (cytosol)

Genes: WP_265643921.1, WP_014294234.1, PY824_RS03530

Subsystem: Citrate cycle (TCA cycle)